A KEGG organism pathway
Organism: Ralstonia pickettii 12J (Prokaryotes > Bacteria > Betaproteobacteria > Ralstonia)
Derived from the reference map by orthology, which does not show that the pathway is active here.

## Reaction sequence 1
1) Pyruvate => (S)-2-Acetolactate. (S)-2-Acetolactate + CO2 <=> 2 Pyruvate (R00226, EC 2.2.1.6). Catalysed by acetolactate synthase I/II/III large subunit: Rpic_1228, Rpic_2228, Rpic_4504; acetolactate synthase I/III small subunit: Rpic_2227.
2) (S)-2-Acetolactate <=> 3-Hydroxy-3-methyl-2-oxobutanoic acid (R05071, EC 1.1.1.86). Catalysed by ketol-acid reductoisomerase: Rpic_2226.
3) 3-Hydroxy-3-methyl-2-oxobutanoic acid => (R)-2,3-Dihydroxy-3-methylbutanoate. (R)-2,3-Dihydroxy-3-methylbutanoate + NADP+ <=> 3-Hydroxy-3-methyl-2-oxobutanoic acid + NADPH + H+ (R04440, EC 1.1.1.86). Catalysed by ketol-acid reductoisomerase: Rpic_2226.
- Alternative to steps 2-3: (S)-2-Acetolactate => (R)-2,3-Dihydroxy-3-methylbutanoate. (R)-2,3-Dihydroxy-3-methylbutanoate + NADP+ <=> (S)-2-Acetolactate + NADPH + H+ (R04439, EC 1.1.1.86). Catalysed by ketol-acid reductoisomerase: Rpic_2226.
4) (R)-2,3-Dihydroxy-3-methylbutanoate => 3-Methyl-2-oxobutanoic acid. (R)-2,3-Dihydroxy-3-methylbutanoate <=> 3-Methyl-2-oxobutanoic acid + H2O (R04441, EC 4.2.1.9). Catalysed by dihydroxy-acid dehydratase: Rpic_2676, Rpic_2694.
5) 3-Methyl-2-oxobutanoic acid <=> L-Valine. L-Valine + 2-Oxoglutarate <=> 3-Methyl-2-oxobutanoic acid + L-Glutamate (R01214, EC 2.6.1.42). Catalysed by branched-chain amino acid aminotransferase: Rpic_4107.
6) New starting compound: 2-Oxobutanoate => (S)-2-Aceto-2-hydroxybutanoate. Pyruvate + 2-Oxobutanoate <=> (S)-2-Aceto-2-hydroxybutanoate + CO2 (R08648, EC 2.2.1.6). Catalysed by acetolactate synthase I/II/III large subunit: Rpic_1228, Rpic_2228, Rpic_4504; acetolactate synthase I/III small subunit: Rpic_2227.
7) (S)-2-Aceto-2-hydroxybutanoate <=> (R)-3-Hydroxy-3-methyl-2-oxopentanoate (R05069, EC 1.1.1.86). Catalysed by ketol-acid reductoisomerase: Rpic_2226.
8) (R)-3-Hydroxy-3-methyl-2-oxopentanoate => (R)-2,3-Dihydroxy-3-methylpentanoate. (R)-2,3-Dihydroxy-3-methylpentanoate + NADP+ <=> (R)-3-Hydroxy-3-methyl-2-oxopentanoate + NADPH + H+ (R05068, EC 1.1.1.86). Catalysed by ketol-acid reductoisomerase: Rpic_2226.
9) (R)-2,3-Dihydroxy-3-methylpentanoate => (S)-3-Methyl-2-oxopentanoic acid. (R)-2,3-Dihydroxy-3-methylpentanoate <=> (S)-3-Methyl-2-oxopentanoic acid + H2O (R05070, EC 4.2.1.9). Catalysed by dihydroxy-acid dehydratase: Rpic_2676, Rpic_2694.
10) (S)-3-Methyl-2-oxopentanoic acid <=> L-Isoleucine. L-Isoleucine + 2-Oxoglutarate <=> (S)-3-Methyl-2-oxopentanoic acid + L-Glutamate (R02199, EC 2.6.1.42). Catalysed by branched-chain amino acid aminotransferase: Rpic_4107.

## Reaction sequence 2
1) L-Aspartate => 4-Phospho-L-aspartate. ATP + L-Aspartate <=> ADP + 4-Phospho-L-aspartate (R00480, EC 2.7.2.4). Catalysed by aspartate kinase: Rpic_1012.
2) 4-Phospho-L-aspartate => L-Aspartate 4-semialdehyde. L-Aspartate 4-semialdehyde + Orthophosphate + NADP+ <=> 4-Phospho-L-aspartate + NADPH + H+ (R02291, EC 1.2.1.11). Catalysed by aspartate-semialdehyde dehydrogenase: Rpic_2141.
3) L-Aspartate 4-semialdehyde => (2S,4S)-4-Hydroxy-2,3,4,5-tetrahydrodipicolinate. L-Aspartate 4-semialdehyde + Pyruvate <=> (2S,4S)-4-Hydroxy-2,3,4,5-tetrahydrodipicolinate + H2O (R10147, EC 4.3.3.7). Catalysed by 4-hydroxy-tetrahydrodipicolinate synthase: Rpic_0566, Rpic_0609, Rpic_0987, Rpic_2769.
4) (2S,4S)-4-Hydroxy-2,3,4,5-tetrahydrodipicolinate => 2,3,4,5-Tetrahydrodipicolinate. 2,3,4,5-Tetrahydrodipicolinate + NAD+ + H2O <=> (2S,4S)-4-Hydroxy-2,3,4,5-tetrahydrodipicolinate + NADH + H+ (R04198, EC 1.17.1.8). Catalysed by 4-hydroxy-tetrahydrodipicolinate reductase: Rpic_2984. Alternatively: 2,3,4,5-Tetrahydrodipicolinate + NADP+ + H2O <=> (2S,4S)-4-Hydroxy-2,3,4,5-tetrahydrodipicolinate + NADPH + H+ (R04199, EC 1.17.1.8). Catalysed by 4-hydroxy-tetrahydrodipicolinate reductase: Rpic_2984.
5) 2,3,4,5-Tetrahydrodipicolinate => N-Succinyl-2-L-amino-6-oxoheptanedioate. Succinyl-CoA + 2,3,4,5-Tetrahydrodipicolinate + H2O <=> CoA + N-Succinyl-2-L-amino-6-oxoheptanedioate (R04365, EC 2.3.1.117). Catalysed by 2,3,4,5-tetrahydropyridine-2,6-dicarboxylate N-succinyltransferase: Rpic_1266.
6) N-Succinyl-2-L-amino-6-oxoheptanedioate => N-Succinyl-LL-2,6-diaminoheptanedioate. N-Succinyl-LL-2,6-diaminoheptanedioate + 2-Oxoglutarate <=> N-Succinyl-2-L-amino-6-oxoheptanedioate + L-Glutamate (R04475, EC 2.6.1.17). Catalysed by acetylornithine/N-succinyldiaminopimelate aminotransferase: Rpic_2703; N-succinyldiaminopimelate aminotransferase: Rpic_1267.
7) N-Succinyl-LL-2,6-diaminoheptanedioate => LL-2,6-Diaminoheptanedioate. N-Succinyl-LL-2,6-diaminoheptanedioate + H2O <=> Succinate + LL-2,6-Diaminoheptanedioate (R02734, EC 3.5.1.18). Catalysed by succinyl-diaminopimelate desuccinylase: Rpic_1263.
8) LL-2,6-Diaminoheptanedioate <=> meso-2,6-Diaminoheptanedioate (R02735, EC 5.1.1.7). Catalysed by diaminopimelate epimerase: Rpic_0039.
9) meso-2,6-Diaminoheptanedioate => L-Lysine. meso-2,6-Diaminoheptanedioate <=> L-Lysine + CO2 (R00451, EC 4.1.1.20). Catalysed by diaminopimelate decarboxylase: Rpic_3257.

## Reaction sequence 3
1) 5-Phospho-alpha-D-ribose 1-diphosphate => 1-(5-Phospho-D-ribosyl)-ATP. 1-(5-Phospho-D-ribosyl)-ATP + Diphosphate <=> ATP + 5-Phospho-alpha-D-ribose 1-diphosphate (R01071, EC 2.4.2.17). Catalysed by ATP phosphoribosyltransferase: Rpic_3230; ATP phosphoribosyltransferase regulatory subunit: Rpic_1069.
2) 1-(5-Phospho-D-ribosyl)-ATP => Phosphoribosyl-AMP. 1-(5-Phospho-D-ribosyl)-ATP + H2O <=> Phosphoribosyl-AMP + Diphosphate (R04035, EC 3.6.1.31). Catalysed by phosphoribosyl-ATP pyrophosphohydrolase: Rpic_3221.
3) Phosphoribosyl-AMP => 5-(5-Phospho-D-ribosylaminoformimino)-1-(5-phosphoribosyl)-imidazole-4-carboxamide. Phosphoribosyl-AMP + H2O <=> 5-(5-Phospho-D-ribosylaminoformimino)-1-(5-phosphoribosyl)-imidazole-4-carboxamide (R04037, EC 3.5.4.19). Catalysed by phosphoribosyl-AMP cyclohydrolase: Rpic_3222.
4) 5-(5-Phospho-D-ribosylaminoformimino)-1-(5-phosphoribosyl)-imidazole-4-carboxamide <=> N-(5'-Phospho-D-1'-ribulosylformimino)-5-amino-1-(5''-phospho-D-ribosyl)-4-imidazolecarboxamide (R04640, EC 5.3.1.16). Catalysed by phosphoribosylformimino-5-aminoimidazole carboxamide ribotide isomerase: Rpic_3224.
5) N-(5'-Phospho-D-1'-ribulosylformimino)-5-amino-1-(5''-phospho-D-ribosyl)-4-imidazolecarboxamide => D-erythro-1-(Imidazol-4-yl)glycerol 3-phosphate. N-(5'-Phospho-D-1'-ribulosylformimino)-5-amino-1-(5''-phospho-D-ribosyl)-4-imidazolecarboxamide + L-Glutamine <=> D-erythro-1-(Imidazol-4-yl)glycerol 3-phosphate + 1-(5'-Phosphoribosyl)-5-amino-4-imidazolecarboxamide + L-Glutamate (R04558, EC 4.3.2.10). Catalysed by imidazole glycerol-phosphate synthase subunit HisF: Rpic_3223; imidazole glycerol-phosphate synthase subunit HisH: Rpic_3225.
6) D-erythro-1-(Imidazol-4-yl)glycerol 3-phosphate => 3-(Imidazol-4-yl)-2-oxopropyl phosphate. D-erythro-1-(Imidazol-4-yl)glycerol 3-phosphate <=> 3-(Imidazol-4-yl)-2-oxopropyl phosphate + H2O (R03457, EC 4.2.1.19). Catalysed by imidazoleglycerol-phosphate dehydratase: Rpic_3227.
7) 3-(Imidazol-4-yl)-2-oxopropyl phosphate => L-Histidinol phosphate. L-Histidinol phosphate + 2-Oxoglutarate <=> 3-(Imidazol-4-yl)-2-oxopropyl phosphate + L-Glutamate (R03243, EC 2.6.1.9). Catalysed by histidinol-phosphate aminotransferase: Rpic_0775, Rpic_3228, Rpic_3368.
8) L-Histidinol phosphate => L-Histidinol. L-Histidinol phosphate + H2O <=> L-Histidinol + Orthophosphate (R03013, EC 3.1.3.15). Catalysed by histidinol-phosphatase: Rpic_2861, Rpic_4471.
9) L-Histidinol => L-Histidinal. L-Histidinol + NAD+ <=> L-Histidinal + NADH + H+ (R03012, EC 1.1.1.23). Catalysed by histidinol dehydrogenase: Rpic_3229.
10) L-Histidinal => L-Histidine. L-Histidinal + H2O + NAD+ <=> L-Histidine + NADH + H+ (R01163, EC 1.1.1.23). Catalysed by histidinol dehydrogenase: Rpic_3229.

## Reaction sequence 4
1) Phosphoenolpyruvate + D-Erythrose 4-phosphate => 2-Dehydro-3-deoxy-D-arabino-heptonate 7-phosphate. Phosphoenolpyruvate + D-Erythrose 4-phosphate + H2O <=> 2-Dehydro-3-deoxy-D-arabino-heptonate 7-phosphate + Orthophosphate (R01826, EC 2.5.1.54). Catalysed by 3-deoxy-7-phosphoheptulonate synthase: Rpic_1342, Rpic_2897.
2) 2-Dehydro-3-deoxy-D-arabino-heptonate 7-phosphate => 3-Dehydroquinate. 2-Dehydro-3-deoxy-D-arabino-heptonate 7-phosphate <=> 3-Dehydroquinate + Orthophosphate (R03083, EC 4.2.3.4). Catalysed by 3-dehydroquinate synthase: Rpic_3247.
3) 3-Dehydroquinate => 3-Dehydroshikimate. 3-Dehydroquinate <=> 3-Dehydroshikimate + H2O (R03084, EC 4.2.1.10). Catalysed by 3-dehydroquinate dehydratase II: Rpic_3030, Rpic_4099.
4) 3-Dehydroshikimate => Shikimate. Shikimate + NADP+ <=> 3-Dehydroshikimate + NADPH + H+ (R02413, EC 1.1.1.25). Catalysed by shikimate dehydrogenase: Rpic_3021.
5) Shikimate => Shikimate 3-phosphate. ATP + Shikimate <=> ADP + Shikimate 3-phosphate (R02412, EC 2.7.1.71). Catalysed by shikimate kinase: Rpic_3248.
6) Shikimate 3-phosphate => 5-O-(1-Carboxyvinyl)-3-phosphoshikimate. Phosphoenolpyruvate + Shikimate 3-phosphate <=> Orthophosphate + 5-O-(1-Carboxyvinyl)-3-phosphoshikimate (R03460, EC 2.5.1.19). Catalysed by 3-phosphoshikimate 1-carboxyvinyltransferase: Rpic_0777.
7) 5-O-(1-Carboxyvinyl)-3-phosphoshikimate => Chorismate. 5-O-(1-Carboxyvinyl)-3-phosphoshikimate <=> Chorismate + Orthophosphate (R01714, EC 4.2.3.5). Catalysed by chorismate synthase: Rpic_1987.

## Reaction sequence 5
1) Chorismate => Anthranilate. Chorismate + Ammonia <=> Anthranilate + Pyruvate + H2O (R00985, EC 4.1.3.27). Catalysed by anthranilate synthase component I: Rpic_3123; anthranilate synthase component II: Rpic_3124. Alternatively: Chorismate + L-Glutamine <=> Anthranilate + Pyruvate + L-Glutamate (R00986, EC 4.1.3.27). Catalysed by anthranilate synthase component I: Rpic_3123; anthranilate synthase component II: Rpic_3124.
2) Anthranilate => N-(5-Phospho-D-ribosyl)anthranilate. N-(5-Phospho-D-ribosyl)anthranilate + Diphosphate <=> Anthranilate + 5-Phospho-alpha-D-ribose 1-diphosphate (R01073, EC 2.4.2.18). Catalysed by anthranilate phosphoribosyltransferase: Rpic_3126.
3) N-(5-Phospho-D-ribosyl)anthranilate <=> 1-(2-Carboxyphenylamino)-1-deoxy-D-ribulose 5-phosphate (R03509, EC 5.3.1.24). Catalysed by phosphoribosylanthranilate isomerase: Rpic_2138.
4) 1-(2-Carboxyphenylamino)-1-deoxy-D-ribulose 5-phosphate => Indoleglycerol phosphate. 1-(2-Carboxyphenylamino)-1-deoxy-D-ribulose 5-phosphate <=> Indoleglycerol phosphate + CO2 + H2O (R03508, EC 4.1.1.48). Catalysed by indole-3-glycerol phosphate synthase: Rpic_3127.
5) Indoleglycerol phosphate => L-Tryptophan. L-Serine + Indoleglycerol phosphate <=> L-Tryptophan + D-Glyceraldehyde 3-phosphate + H2O (R02722, EC 4.2.1.20). Catalysed by tryptophan synthase alpha chain: Rpic_2135; tryptophan synthase beta chain: Rpic_2137.

## Reaction sequence 6
1) L-Glutamate => N-Acetyl-L-glutamate. Acetyl-CoA + L-Glutamate <=> CoA + N-Acetyl-L-glutamate (R00259, EC 2.3.1.1). Catalysed by glutamate N-acetyltransferase / amino-acid N-acetyltransferase: Rpic_3078; amino-acid N-acetyltransferase: Rpic_1078.
2) N-Acetyl-L-glutamate => N-Acetyl-L-glutamate 5-phosphate. ATP + N-Acetyl-L-glutamate <=> ADP + N-Acetyl-L-glutamate 5-phosphate (R02649, EC 2.7.2.8). Catalysed by acetylglutamate kinase: Rpic_3717.
3) N-Acetyl-L-glutamate 5-phosphate => N-Acetyl-L-glutamate 5-semialdehyde. N-Acetyl-L-glutamate 5-semialdehyde + Orthophosphate + NADP+ <=> N-Acetyl-L-glutamate 5-phosphate + NADPH + H+ (R03443, EC 1.2.1.38). Catalysed by N-acetyl-gamma-glutamyl-phosphate reductase: Rpic_0043, Rpic_3616.
4) N-Acetyl-L-glutamate 5-semialdehyde => N-Acetylornithine. N-Acetylornithine + 2-Oxoglutarate <=> N-Acetyl-L-glutamate 5-semialdehyde + L-Glutamate (R02283, EC 2.6.1.11). Catalysed by acetylornithine/N-succinyldiaminopimelate aminotransferase: Rpic_2703.
5) N-Acetylornithine => L-Ornithine. N-Acetylornithine + H2O <=> Acetate + L-Ornithine (R00669, EC 3.5.1.16). Catalysed by acetylornithine deacetylase: Rpic_1905, Rpic_3112. Alternatively: N-Acetylornithine + L-Glutamate <=> L-Ornithine + N-Acetyl-L-glutamate (R02282, EC 2.3.1.35). Catalysed by glutamate N-acetyltransferase / amino-acid N-acetyltransferase: Rpic_3078.

## Reaction sequence 7
1) Glycerone phosphate <=> D-Glyceraldehyde 3-phosphate. D-Glyceraldehyde 3-phosphate <=> Glycerone phosphate (R01015, EC 5.3.1.1). Catalysed by triosephosphate isomerase (TIM): Rpic_2216.
2) D-Glyceraldehyde 3-phosphate <=> 3-Phospho-D-glyceroyl phosphate. D-Glyceraldehyde 3-phosphate + Orthophosphate + NAD+ <=> 3-Phospho-D-glyceroyl phosphate + NADH + H+ (R01061, EC 1.2.1.12). Catalysed by glyceraldehyde 3-phosphate dehydrogenase (phosphorylating): Rpic_2988.
3) 3-Phospho-D-glyceroyl phosphate <=> 3-Phospho-D-glycerate. ATP + 3-Phospho-D-glycerate <=> ADP + 3-Phospho-D-glyceroyl phosphate (R01512, EC 2.7.2.3). Catalysed by phosphoglycerate kinase: Rpic_0491.
4) 3-Phospho-D-glycerate <=> 2-Phospho-D-glycerate. 2-Phospho-D-glycerate <=> 3-Phospho-D-glycerate (R01518, EC 5.4.2.11). Catalysed by 2,3-bisphosphoglycerate-dependent phosphoglycerate mutase: Rpic_0209; 2,3-bisphosphoglycerate-dependent phosphoglycerate mutase: Rpic_0374.
5) 2-Phospho-D-glycerate <=> Phosphoenolpyruvate. 2-Phospho-D-glycerate <=> Phosphoenolpyruvate + H2O (R00658, EC 4.2.1.11). Catalysed by enolase 1/2/3: Rpic_0972.
6) Phosphoenolpyruvate => Pyruvate. ATP + Pyruvate <=> ADP + Phosphoenolpyruvate (R00200, EC 2.7.1.40). Catalysed by pyruvate kinase: Rpic_0492, Rpic_3482.

## Reaction sequence 8
1) L-Aspartate => 4-Phospho-L-aspartate. Reaction R00480 (Rpic_1012), as in step 1 of reaction sequence 2.
2) 4-Phospho-L-aspartate => L-Aspartate 4-semialdehyde. Reaction R02291 (Rpic_2141), as in step 2 of reaction sequence 2.
3) L-Aspartate 4-semialdehyde => L-Homoserine. L-Homoserine + NAD+ <=> L-Aspartate 4-semialdehyde + NADH + H+ (R01773, EC 1.1.1.3). Catalysed by homoserine dehydrogenase: Rpic_1202. Alternatively: L-Homoserine + NADP+ <=> L-Aspartate 4-semialdehyde + NADPH + H+ (R01775, EC 1.1.1.3). Catalysed by homoserine dehydrogenase: Rpic_1202.
4) L-Homoserine => O-Phospho-L-homoserine. ATP + L-Homoserine <=> ADP + O-Phospho-L-homoserine (R01771, EC 2.7.1.39). Catalysed by homoserine kinase type II: Rpic_2438.
5) O-Phospho-L-homoserine => L-Threonine. O-Phospho-L-homoserine + H2O <=> L-Threonine + Orthophosphate (R01466, EC 4.2.3.1). Catalysed by threonine synthase: Rpic_1203.

## Reaction sequence 9
1) D-Fructose 6-phosphate + D-Glyceraldehyde 3-phosphate <=> D-Erythrose 4-phosphate + D-Xylulose 5-phosphate (R01067, EC 2.2.1.1). Catalysed by transketolase: Rpic_2989.
2) D-Erythrose 4-phosphate + D-Fructose 6-phosphate <=> Sedoheptulose 7-phosphate + D-Glyceraldehyde 3-phosphate. Sedoheptulose 7-phosphate + D-Glyceraldehyde 3-phosphate <=> D-Erythrose 4-phosphate + D-Fructose 6-phosphate (R08575, EC 2.2.1.2). Catalysed by transaldolase: Rpic_1075.
3) Sedoheptulose 7-phosphate + D-Glyceraldehyde 3-phosphate <=> D-Ribose 5-phosphate + D-Xylulose 5-phosphate (R01641, EC 2.2.1.1). Catalysed by transketolase: Rpic_2989.
4) D-Xylulose 5-phosphate <=> D-Ribulose 5-phosphate. D-Ribulose 5-phosphate <=> D-Xylulose 5-phosphate (R01529, EC 5.1.3.1). Catalysed by ribulose-phosphate 3-epimerase: Rpic_3121.
5) D-Ribulose 5-phosphate <=> D-Ribose 5-phosphate. D-Ribose 5-phosphate <=> D-Ribulose 5-phosphate (R01056, EC 5.3.1.6). Catalysed by ribose 5-phosphate isomerase A: Rpic_1076.

## Reaction sequence 10
1) 3-Phospho-D-glycerate <=> 3-Phosphonooxypyruvate. 3-Phospho-D-glycerate + NAD+ <=> 3-Phosphonooxypyruvate + NADH + H+ (R01513, EC 1.1.1.95). Catalysed by D-3-phosphoglycerate dehydrogenase / 2-oxoglutarate reductase: Rpic_3740, Rpic_3984.
2) 3-Phosphonooxypyruvate <=> O-Phospho-L-serine. O-Phospho-L-serine + 2-Oxoglutarate <=> 3-Phosphonooxypyruvate + L-Glutamate (R04173, EC 2.6.1.52). Catalysed by phosphoserine aminotransferase: Rpic_0773.
3) O-Phospho-L-serine => L-Serine. O-Phospho-L-serine + H2O <=> L-Serine + Orthophosphate (R00582, EC 3.1.3.3). Catalysed by phosphoserine phosphatase: Rpic_1906.

## Reaction sequence 11
1) Chorismate <=> Prephenate (R01715, EC 5.4.99.5). Catalysed by chorismate mutase: Rpic_4860; chorismate mutase / prephenate dehydratase: Rpic_0774.
2) Prephenate => Phenylpyruvate. Prephenate <=> Phenylpyruvate + H2O + CO2 (R01373, EC 4.2.1.51, 4.2.1.91). Catalysed by cyclohexadienyl dehydratase: Rpic_2779; chorismate mutase / prephenate dehydratase: Rpic_0774.
3) Phenylpyruvate => L-Phenylalanine. L-Phenylalanine + 2-Oxoglutarate <=> Phenylpyruvate + L-Glutamate (R00694, EC 2.6.1.57, 2.6.1.9). Catalysed by histidinol-phosphate aminotransferase: Rpic_0775, Rpic_3228, Rpic_3368; aromatic-amino-acid transaminase: Rpic_0875.

## Reaction sequence 12
1) Chorismate => Prephenate. Reaction R01715 (Rpic_4860, Rpic_0774), as in step 1 of reaction sequence 11.
2) Prephenate => 3-(4-Hydroxyphenyl)pyruvate. Prephenate + NAD+ <=> 3-(4-Hydroxyphenyl)pyruvate + CO2 + NADH + H+ (R01728, EC 1.3.1.12). Catalysed by prephenate dehydrogenase: Rpic_0776.
3) 3-(4-Hydroxyphenyl)pyruvate => L-Tyrosine. L-Tyrosine + 2-Oxoglutarate <=> 3-(4-Hydroxyphenyl)pyruvate + L-Glutamate (R00734, EC 2.6.1.57, 2.6.1.9). Catalysed by histidinol-phosphate aminotransferase: Rpic_0775, Rpic_3228, Rpic_3368; aromatic-amino-acid transaminase: Rpic_0875.

## Reaction sequence 13
1) Oxaloacetate + Acetyl-CoA => Citrate. Citrate + CoA <=> Acetyl-CoA + H2O + Oxaloacetate (R00351, EC 2.3.3.1, 2.3.3.5). Catalysed by citrate synthase: Rpic_2146, Rpic_3564, Rpic_4041; 2-methylcitrate synthase: Rpic_3860.
2) Citrate => Isocitrate. Citrate <=> cis-Aconitate + H2O (R01325, EC 4.2.1.3). Catalysed by aconitate hydratase: Rpic_2158; aconitate hydratase 2 / 2-methylisocitrate dehydratase: Rpic_4479, Rpic_4553. Then: Isocitrate <=> cis-Aconitate + H2O (R01900, EC 4.2.1.3). Catalysed by aconitate hydratase: Rpic_2158; aconitate hydratase 2 / 2-methylisocitrate dehydratase: Rpic_4479, Rpic_4553. Alternatively: Citrate <=> Isocitrate (R01324, EC 4.2.1.3). Catalysed by aconitate hydratase: Rpic_2158; aconitate hydratase 2 / 2-methylisocitrate dehydratase: Rpic_4479, Rpic_4553.
3) Isocitrate => 2-Oxoglutarate. Isocitrate + NADP+ <=> Oxalosuccinate + NADPH + H+ (R01899, EC 1.1.1.42). Catalysed by isocitrate dehydrogenase: Rpic_2752. Then: Oxalosuccinate <=> 2-Oxoglutarate + CO2 (R00268, EC 1.1.1.42). Catalysed by isocitrate dehydrogenase: Rpic_2752. Alternatively: Isocitrate + NADP+ <=> 2-Oxoglutarate + CO2 + NADPH + H+ (R00267, EC 1.1.1.42). Catalysed by isocitrate dehydrogenase: Rpic_2752.

## Reaction sequence 14
1) L-Glutamate => L-Glutamyl 5-phosphate. ATP + L-Glutamate <=> ADP + L-Glutamyl 5-phosphate (R00239, EC 2.7.2.11). Catalysed by glutamate 5-kinase: Rpic_3064.
2) L-Glutamyl 5-phosphate => L-Glutamate 5-semialdehyde. L-Glutamate 5-semialdehyde + Orthophosphate + NADP+ <=> L-Glutamyl 5-phosphate + NADPH + H+ (R03313, EC 1.2.1.41). Catalysed by glutamate-5-semialdehyde dehydrogenase: Rpic_2980.
3) L-Glutamate 5-semialdehyde => (S)-1-Pyrroline-5-carboxylate. L-Glutamate 5-semialdehyde <=> (S)-1-Pyrroline-5-carboxylate + H2O (R03314). Non-enzymatic.
4) (S)-1-Pyrroline-5-carboxylate => L-Proline. L-Proline + NADP+ <=> (S)-1-Pyrroline-5-carboxylate + NADPH + H+ (R01251, EC 1.5.1.2). Catalysed by pyrroline-5-carboxylate reductase: Rpic_2920.

## Reaction sequence 15
1) Carbamoyl phosphate + L-Ornithine => L-Citrulline. Carbamoyl phosphate + L-Ornithine <=> Orthophosphate + L-Citrulline (R01398, EC 2.1.3.3). Catalysed by ornithine carbamoyltransferase: Rpic_2830.
2) L-Citrulline + L-Aspartate => N-(L-Arginino)succinate. ATP + L-Citrulline + L-Aspartate <=> AMP + Diphosphate + N-(L-Arginino)succinate (R01954, EC 6.3.4.5). Catalysed by argininosuccinate synthase: Rpic_2829.
3) N-(L-Arginino)succinate => L-Arginine + Fumarate. N-(L-Arginino)succinate <=> Fumarate + L-Arginine (R01086, EC 4.3.2.1). Catalysed by argininosuccinate lyase: Rpic_2577.

## Reaction sequence 16 (genes listed for only part of it)
1) L-Aspartate => 4-Phospho-L-aspartate. Reaction R00480 (Rpic_1012), as in step 1 of reaction sequence 2.
2) 4-Phospho-L-aspartate => L-Aspartate 4-semialdehyde. Reaction R02291 (Rpic_2141), as in step 2 of reaction sequence 2.
3) L-Aspartate 4-semialdehyde => L-Homoserine. Reaction R01773 (Rpic_1202), as in step 3 of reaction sequence 8. Alternatively: Reaction R01775 (Rpic_1202), as in step 3 of reaction sequence 8.
4) L-Homoserine => O-Succinyl-L-homoserine. Succinyl-CoA + L-Homoserine <=> CoA + O-Succinyl-L-homoserine (R01777, EC 2.3.1.46). Catalysed by homoserine O-acetyltransferase/O-succinyltransferase: Rpic_3723.
5) O-Succinyl-L-homoserine => L-Cystathionine. Reaction R03260. No gene is listed for this step.
6) From the product of step 3: L-Homoserine => O-Phospho-L-homoserine. Reaction R01771 (Rpic_2438), as in step 4 of reaction sequence 8.
7) O-Phospho-L-homoserine => L-Cystathionine. Reaction R13363. No gene is listed for this step.
8) L-Cystathionine => L-Homocysteine. L-Cystathionine + H2O <=> L-Homocysteine + Ammonia + Pyruvate (R01286, EC 4.4.1.13). Catalysed by cysteine-S-conjugate beta-lyase: Rpic_1908.
9) L-Homocysteine => L-Methionine. 5-Methyltetrahydrofolate + L-Homocysteine <=> Tetrahydrofolate + L-Methionine (R00946, EC 2.1.1.13). Catalysed by 5-methyltetrahydrofolate--homocysteine methyltransferase: Rpic_0147, Rpic_0149. Alternatively: 5-Methyltetrahydropteroyltri-L-glutamate + L-Homocysteine <=> Tetrahydropteroyltri-L-glutamate + L-Methionine (R04405, EC 2.1.1.14). Catalysed by 5-methyltetrahydropteroyltriglutamate--homocysteine methyltransferase: Rpic_4542.

## Reaction sequence 17 (genes listed for only part of it)
1) Pyruvate => (R)-2-Methylmalate. Reaction R07399. No gene is listed for this step.
2) (R)-2-Methylmalate => 2-Methylmaleate. (R)-2-Methylmalate <=> 2-Methylmaleate + H2O (R03896, EC 4.2.1.35). Catalysed by 3-isopropylmalate/(R)-2-methylmalate dehydratase large subunit: Rpic_1381, Rpic_2145; 3-isopropylmalate/(R)-2-methylmalate dehydratase small subunit: Rpic_1382, Rpic_2144.
3) 2-Methylmaleate => D-erythro-3-Methylmalate. 2-Methylmaleate + H2O <=> D-erythro-3-Methylmalate (R03898, EC 4.2.1.35). Catalysed by 3-isopropylmalate/(R)-2-methylmalate dehydratase large subunit: Rpic_1381, Rpic_2145; 3-isopropylmalate/(R)-2-methylmalate dehydratase small subunit: Rpic_1382, Rpic_2144.
4) D-erythro-3-Methylmalate => 2-Oxobutanoate. 2-Oxobutanoate + CO2 + NADH + H+ <=> D-erythro-3-Methylmalate + NAD+ (R00994, EC 1.1.1.85). Catalysed by 3-isopropylmalate dehydrogenase: Rpic_2143.

## Reaction sequence 18 (genes listed for only part of it)
1) D-Ribulose 5-phosphate + Formaldehyde <=> D-arabino-Hex-3-ulose 6-phosphate. Reaction R05338. No gene is listed for this step.
2) D-arabino-Hex-3-ulose 6-phosphate <=> D-Fructose 6-phosphate. Reaction R05339. No gene is listed for this step.
3) D-Fructose 6-phosphate <=> D-Fructose 1,6-bisphosphate. ATP + D-Fructose 6-phosphate <=> ADP + D-Fructose 1,6-bisphosphate (R00756, EC 2.7.1.11). Catalysed by 6-phosphofructokinase 2: Rpic_4388.
4) D-Fructose 1,6-bisphosphate <=> D-Glyceraldehyde 3-phosphate. D-Fructose 1,6-bisphosphate <=> Glycerone phosphate + D-Glyceraldehyde 3-phosphate (R01068, EC 4.1.2.13). Catalysed by fructose-bisphosphate aldolase, class II: Rpic_0493.

## Further reactions
- N-Acetyl-L-citrulline => L-Citrulline. N-Acetyl-L-citrulline + H2O <=> Acetate + L-Citrulline (R09107, EC 3.5.1.16). Catalysed by acetylornithine deacetylase: Rpic_1905, Rpic_3112.
- L-Threonine => 2-Oxobutanoate. L-Threonine <=> 2-Oxobutanoate + Ammonia (R00996, EC 4.3.1.19). Catalysed by threonine dehydratase: Rpic_0325, Rpic_0819.
- L-Methionine => S-Adenosyl-L-methionine. Orthophosphate + Diphosphate + S-Adenosyl-L-methionine <=> ATP + L-Methionine + H2O (R00177, EC 2.5.1.6). Catalysed by S-adenosylmethionine synthetase: Rpic_0036, Rpic_1694.
- S-Adenosyl-L-homocysteine => S-Ribosyl-L-homocysteine. S-Adenosyl-L-homocysteine + H2O <=> S-Ribosyl-L-homocysteine + Adenine (R00194, EC 3.2.2.9). Catalysed by adenosylhomocysteine nucleosidase: Rpic_3891.
- L-Arginine => L-Ornithine + Urea. L-Arginine + H2O <=> L-Ornithine + Urea (R00551, EC 3.5.3.1). Catalysed by arginase: Rpic_0051.
- Prephenate => L-Arogenate. Oxaloacetate + L-Arogenate <=> L-Aspartate + Prephenate (R01731, EC 2.6.1.57). Catalysed by aromatic-amino-acid transaminase: Rpic_0875.
- L-Arogenate => L-Phenylalanine. L-Arogenate <=> L-Phenylalanine + H2O + CO2 (R00691, EC 4.2.1.51, 4.2.1.91). Catalysed by cyclohexadienyl dehydratase: Rpic_2779; chorismate mutase / prephenate dehydratase: Rpic_0774.
- L-Serine => O-Acetyl-L-serine. L-Serine + Acetyl-CoA <=> O-Acetyl-L-serine + CoA (R00586, EC 2.3.1.30). Catalysed by serine O-acetyltransferase: Rpic_1003.
- D-Ribose 5-phosphate => 5-Phospho-alpha-D-ribose 1-diphosphate. ATP + D-Ribose 5-phosphate <=> AMP + 5-Phospho-alpha-D-ribose 1-diphosphate (R01049, EC 2.7.6.1). Catalysed by ribose-phosphate pyrophosphokinase: Rpic_0250, Rpic_1710, Rpic_4380.
- 3-Methyl-2-oxobutanoic acid => alpha-Isopropylmalate. alpha-Isopropylmalate + CoA <=> Acetyl-CoA + 3-Methyl-2-oxobutanoic acid + H2O (R01213, EC 2.3.3.13). Catalysed by 2-isopropylmalate synthase: Rpic_2223, Rpic_4806.
- alpha-Isopropylmalate => (2R,3S)-3-Isopropylmalate. (2R,3S)-3-Isopropylmalate <=> alpha-Isopropylmalate (R10170, EC 4.2.1.33). Catalysed by 3-isopropylmalate/(R)-2-methylmalate dehydratase large subunit: Rpic_1381, Rpic_2145; 3-isopropylmalate/(R)-2-methylmalate dehydratase small subunit: Rpic_1382, Rpic_2144.
- (2R,3S)-3-Isopropylmalate => 4-Methyl-2-oxopentanoate. (2R,3S)-3-Isopropylmalate + NAD+ <=> 4-Methyl-2-oxopentanoate + CO2 + NADH + H+ (R10052, EC 1.1.1.85). Catalysed by 3-isopropylmalate dehydrogenase: Rpic_2143.
- L-Glutamine => L-Glutamate. 2 L-Glutamate + NADP+ <=> L-Glutamine + 2-Oxoglutarate + NADPH + H+ (R00114, EC 1.4.1.13). Catalysed by glutamate synthase (NADPH) large chain: Rpic_3243; glutamate synthase (NADPH) small chain: Rpic_3242.
- L-Threonine <=> Glycine. L-Threonine <=> Glycine + Acetaldehyde (R00751, EC 4.1.2.48). Catalysed by threonine aldolase: Rpic_0754.
- Glycine <=> L-Serine. 5,10-Methylenetetrahydrofolate + Glycine + H2O <=> Tetrahydrofolate + L-Serine (R00945, EC 2.1.2.1). Catalysed by glycine hydroxymethyltransferase: Rpic_0678.
- L-Serine => Pyruvate. L-Serine <=> Pyruvate + Ammonia (R00220, EC 4.3.1.17, 4.3.1.19). Catalysed by L-serine dehydratase: Rpic_3490; threonine dehydratase: Rpic_0325, Rpic_0819.
- 2-Oxoglutarate <=> L-Glutamate. L-Alanine + 2-Oxoglutarate <=> Pyruvate + L-Glutamate (R00258, EC 2.6.1.2). Catalysed by alanine-synthesizing transaminase: Rpic_1201.
- (S)-1-Pyrroline-5-carboxylate => L-Proline. L-Proline + NAD+ <=> (S)-1-Pyrroline-5-carboxylate + NADH + H+ (R01248, EC 1.5.1.2). Catalysed by pyrroline-5-carboxylate reductase: Rpic_2920.
- L-Phenylalanine => L-Tyrosine. Tetrahydrobiopterin + L-Phenylalanine + Oxygen <=> Dihydrobiopterin + L-Tyrosine + H2O (R01795, EC 1.14.16.1). Catalysed by phenylalanine-4-hydroxylase: Rpic_3549.
- O-Acetyl-L-serine => S-Sulfo-L-cysteine. O-Acetyl-L-serine + Thiosulfate <=> S-Sulfo-L-cysteine + Acetate (R03132, EC 2.5.1.144). Catalysed by S-sulfo-L-cysteine synthase (O-acetyl-L-serine-dependent): Rpic_0787.
- L-Histidinol => L-Histidine. L-Histidinol + 2 NAD+ + H2O <=> L-Histidine + 2 NADH + 2 H+ (R01158, EC 1.1.1.23). Catalysed by histidinol dehydrogenase: Rpic_3229.
- L-Leucine <=> 4-Methyl-2-oxopentanoate. L-Leucine + 2-Oxoglutarate <=> 4-Methyl-2-oxopentanoate + L-Glutamate (R01090, EC 2.6.1.42). Catalysed by branched-chain amino acid aminotransferase: Rpic_4107.

The pathway described above: Biosynthesis of amino acids - Ralstonia pickettii 12J
KEGG pathway rpi01230
Class: Pathway map

## Modules complete in this genome
- Valine/isoleucine biosynthesis, pyruvate => valine / 2-oxobutanoate => isoleucine (M00019)
- Serine biosynthesis, glycerate-3P => serine (M00020)
- Shikimate pathway, phosphoenolpyruvate + erythrose-4P => chorismate (M00022)
- Tryptophan biosynthesis, chorismate => tryptophan (M00023)
- Phenylalanine biosynthesis, chorismate => phenylpyruvate => phenylalanine (M00024)
- Tyrosine biosynthesis, chorismate => HPP => tyrosine (M00025)
- Histidine biosynthesis, PRPP => histidine (M00026)
- Ornithine biosynthesis, glutamate => ornithine (M00028)
- Citrate cycle, first carbon oxidation, oxaloacetate => 2-oxoglutarate (M00010)
- Glycolysis, core module involving three-carbon compounds (M00002)
- PRPP biosynthesis, ribose-5P => PRPP (M00005)
- Pentose phosphate pathway, non-oxidative phase, fructose-6P => ribose-5P (M00007)
- Proline biosynthesis, glutamate => proline (M00015)
- Lysine biosynthesis, succinyl-DAP pathway, aspartate => lysine (M00016)
- Threonine biosynthesis, aspartate => homoserine => threonine (M00018)
- Isoleucine biosynthesis, threonine => 2-oxobutanoate => isoleucine (M00570)
- Leucine biosynthesis, 2-oxoisovalerate => 2-oxoisocaproate (M00432)
- Arginine biosynthesis, ornithine => arginine (M00844)
